One subsystem of KBase model GCF_000294515.1, a genome-scale metabolic model of Nocardiopsis alba ATCC BAA-2165: 20 reactions and 24 genes.
The model file names no subsystems; reactions are grouped by the subsystem or pathway that their identifiers have in BiGG, VMH, KEGG or MetaCyc, so a group may be only a fragment of its pathway.

- 2-Oxoglutarate + N-Acetylornithine <-> L-Glutamate + 2-Acetamido-5-oxopentanoate in the cytosol. N2-Acetyl-L-ornithine:2-oxoglutarate aminotransferase (EC 2.6.1.11), encoded by B005_RS00090.
- ATP + L-Glutamate <-> ADP + L-Glutamyl 5-phosphate in the cytosol. ATP:L-glutamate 5-phosphotransferase (EC 2.7.2.11), encoded by B005_RS02185.
- NADPH + H+ + L-Glutamyl 5-phosphate -> NADP + Phosphate + L-Glutamate5-semialdehyde in the cytosol. L-glutamate-5-semialdehyde:NADP+ 5-oxidoreductase (phosphorylating) (EC 1.2.1.41), encoded by B005_RS02165.
- L-Glutamate5-semialdehyde -> H2O + H+ + 1-Pyrroline-5-carboxylate in the cytosol. L-glutamate 5-semialdehyde dehydratase (spontaneous), no gene assigned.
- NADP + L-Proline <-> NADPH + 2 H+ + 1-Pyrroline-5-carboxylate in the cytosol. L-Proline:NADP+ 5-oxidoreductase (EC 1.5.1.2), encoded by B005_RS11750.
- NAD + L-Proline <-> NADH + 2 H+ + 1-Pyrroline-5-carboxylate in the cytosol. L-Proline:NAD+ 5-oxidoreductase (EC 1.5.1.2), encoded by B005_RS11750.
- 2-Oxoglutarate + Ornithine <-> L-Glutamate + L-Glutamate5-semialdehyde in the cytosol. L-Ornithine:2-oxo-acid aminotransferase (EC 2.6.1.13), encoded by B005_RS15860.
- Acetyl-CoA + L-Glutamate -> CoA + H+ + N-Acetyl-L-glutamate in the cytosol. Acetyl-CoA:L-glutamate N-acetyltransferase (EC 2.3.1.1), encoded by B005_RS06325 and B005_RS11690 and B005_RS00100 and B005_RS23050.
- L-Glutamate + N-Acetylornithine <-> Ornithine + N-Acetyl-L-glutamate in the cytosol. N2-Acetyl-L-ornithine:L-glutamate N-acetyltransferase (EC 2.3.1.35), encoded by B005_RS00100 and B005_RS06325.
- Ornithine -> NH3 + L-Proline in the cytosol. L-ornithine ammonia-lyase (cyclizing; L-proline-forming) (EC 4.3.1.12), encoded by B005_RS15665.
- H2O + N-Acetylornithine <-> Acetate + Ornithine in the cytosol. N2-Acetyl-L-ornithine amidohydrolase (EC 3.5.1.14, 3.5.1.16), encoded by B005_RS06380.
- Ornithine + Carbamoylphosphate -> Phosphate + H+ + Citrulline in the cytosol. Carbamoyl-phosphate:L-ornithine carbamoyltransferase (EC 2.1.3.3), encoded by B005_RS00085.
- Ornithine + H+ -> CO2 + Putrescine in the cytosol. L-ornithine carboxy-lyase (putrescine-forming) (EC 4.1.1.17), no gene assigned.
- ATP + N-Acetyl-L-glutamate <-> ADP + n-acetylglutamyl-phosphate in the cytosol. ATP:N-acetyl-L-glutamate 5-phosphotransferase (EC 2.7.2.8), encoded by B005_RS00095.
- NADPH + H+ + n-acetylglutamyl-phosphate -> NADP + Phosphate + 2-Acetamido-5-oxopentanoate in the cytosol. N-acetyl-L-glutamate-5-semialdehyde:NADP+ 5-oxidoreductase (phosphrylating) (EC 1.2.1.38), encoded by B005_RS00105.
- H2O + NAD + L-Glutamate5-semialdehyde -> NADH + L-Glutamate + 2 H+ in the cytosol. L-Glutamate 5-semialdehyde:NAD+ oxidoreductase (EC 1.2.1.88, 1.5.1.12), encoded by B005_RS13020.
- H2O + 4-Guanidinobutanamide -> NH3 + 4-Guanidinobutanoate in the cytosol. 4-Guanidinobutanamide amidohydrolase (EC 3.5.1.4), encoded by B005_RS03810.
- H2O + NADP + 4-Aminobutanal -> NADPH + 2 H+ + GABA in the cytosol. 4-Aminobutyraldehyde:NAD+ oxidoreductase (EC 1.2.1.3), encoded by B005_RS21945 and B005_RS02355 and B005_RS11195 and B005_RS00930 and B005_RS00925.
- H2O + NAD + 4-Aminobutanal -> NADH + 2 H+ + GABA in the cytosol. 4-aminobutanal:NAD+ 1-oxidoreductase (EC 1.2.1.-, 1.2.1.19, 1.2.1.3), encoded by (B005_RS21945 and B005_RS02355 and B005_RS11195 and B005_RS00930 and B005_RS00925) or B005_RS20215.
- H2O + 3 H+ + Allophanate -> 2 CO2 + 2 NH3 in the cytosol. Urea-1-carboxylate amidohydrolase (EC 3.5.1.54), encoded by B005_RS03150 and B005_RS03155.

Genes: B005_RS02185, B005_RS06325, B005_RS11690, B005_RS00100, B005_RS23050, B005_RS15665, B005_RS00090, B005_RS03810, B005_RS00095, B005_RS11750, B005_RS06380, B005_RS21945, B005_RS02355, B005_RS11195, B005_RS00930, B005_RS00925, B005_RS20215, B005_RS02165, B005_RS15860, B005_RS00105, B005_RS13020, B005_RS03150, B005_RS03155, B005_RS00085

Subsystem: Arginine and proline metabolism